# Cardiolipin Biosynthesis CL(22:5(7Z,10Z,13Z,16Z,19Z)/18:2(9Z,12Z)/22:5(7Z,10Z,13Z,16Z,19Z)/20:4(5Z,8Z,11Z,14Z)) (SMP0095574, PW096595)

Organism: Rattus norvegicus
Category: Metabolite Pathway / Metabolic

## Description
Cardiolipin (CL) is an important component of the inner mitochondrial membrane where it constitutes about 20% of the total lipid composition. It is essential for the optimal function of numerous enzymes that are involved in mitochondrial energy metabolism (Wikipedia). Cardiolipin biosynthesis occurs mainly in the mitochondria, but there also exists an alternative synthesis route for CDP-diacylglycerol that takes place in the endoplasmic reticulum. This second route may supplement this pathway. All membrane-localized enzymes are coloured dark green in the image. First, dihydroxyacetone phosphate (or glycerone phosphate) from glycolysis is used by the cytosolic enzyme glycerol-3-phosphate dehydrogenase [NAD(+)] to synthesize sn-glycerol 3-phosphate. Second, the mitochondrial outer membrane enzyme glycerol-3-phosphate acyltransferase esterifies an acyl-group to the sn-1 position of sn-glycerol 3-phosphate to form 1-acyl-sn-glycerol 3-phosphate (lysophosphatidic acid or LPA). Third, the enzyme 1-acyl-sn-glycerol-3-phosphate acyltransferase converts LPA into phosphatidic acid (PA or 1,2-diacyl-sn-glycerol 3-phosphate) by esterifying an acyl-group to the sn-2 position of the glycerol backbone. PA is then transferred to the inner mitochondrial membrane to continue cardiolipin synthesis. Fourth, magnesium-dependent phosphatidate cytidylyltransferase catalyzes the conversion of PA into CDP-diacylglycerol. Fifth, CDP-diacylglycerol--glycerol-3-phosphate 3-phosphatidyltransferase synthesizes phosphatidylglycerophosphate (PGP). Sixth, phosphatidylglycerophosphatase and protein-tyrosine phosphatase dephosphorylates PGP to form phosphatidylglycerol (PG). Last, cardiolipin synthase catalyzes the synthesis of cardiolipin by transferring a phosphatidyl group from a second CDP-diacylglycerol to PG. It requires a divalent metal cation cofactor.

## Reactions
1. NADH + Dihydroxyacetone phosphate + Hydrogen Ion => NAD + Glycerol 3-phosphate; catalyst: Glycerol-3-phosphate dehydrogenase [NAD(+)], cytoplasmic (Gpd1l)
2. Clupanodonoyl-CoA + Glycerol 3-phosphate => Coenzyme A + LPA(22:5(7Z,10Z,13Z,16Z,19Z)/0:0); catalyst: Glycerol-3-phosphate acyltransferase 2, mitochondrial (Gpat2)
3. Linoleoyl-CoA + LPA(22:5(7Z,10Z,13Z,16Z,19Z)/0:0) => Coenzyme A + PA(22:5(7Z,10Z,13Z,16Z,19Z)/18:2(9Z,12Z)); catalyst: 1-acylglycerol-3-phosphate O-acyltransferase 1
4. Transport: PA(22:5(7Z,10Z,13Z,16Z,19Z)/18:2(9Z,12Z)) [Mitochondrial Outer Membrane] => PA(22:5(7Z,10Z,13Z,16Z,19Z)/18:2(9Z,12Z)) [Mitochondrial Inner Membrane]
5. PA(22:5(7Z,10Z,13Z,16Z,19Z)/18:2(9Z,12Z)) + Cytidine triphosphate => CDP-DG(22:5(7Z,10Z,13Z,16Z,19Z)/18:2(9Z,12Z)) + Pyrophosphate; catalyst: Phosphatidate cytidylyltransferase (Cds2); EC 2.7.7.41
6. CDP-DG(22:5(7Z,10Z,13Z,16Z,19Z)/18:2(9Z,12Z)) + Glycerol 3-phosphate => Cytidine monophosphate + PGP(22:5(7Z,10Z,13Z,16Z,19Z)/18:2(9Z,12Z)); catalyst: CDP-diacylglycerol--glycerol-3-phosphate 3-phosphatidyltransferase (Pgs1); EC 2.7.8.5
7. Water + PGP(22:5(7Z,10Z,13Z,16Z,19Z)/18:2(9Z,12Z)) => Phosphate + PG(22:5(7Z,10Z,13Z,16Z,19Z)/18:2(9Z,12Z)); catalyst: Phosphatidylglycerophosphatase and protein-tyrosine phosphatase 1 (Ptpmt1)
8. CDP-DG(22:5(7Z,10Z,13Z,16Z,19Z)/20:4(5Z,8Z,11Z,14Z)) + PG(22:5(7Z,10Z,13Z,16Z,19Z)/18:2(9Z,12Z)) => Cytidine monophosphate + CL(22:5(7Z,10Z,13Z,16Z,19Z)/18:2(9Z,12Z)/22:5(7Z,10Z,13Z,16Z,19Z)/20:4(5Z,8Z,11Z,14Z)); catalyst: Cardiolipin synthase (CMP-forming) (Crls1)

## Linked pathways
Glycolysis via Dihydroxyacetone phosphate

## Proteins
Phosphatidate cytidylyltransferase (Cds2, G3V8W2); Phosphatidylglycerophosphatase and protein-tyrosine phosphatase 1 (Ptpmt1, G3V7B6); CDP-diacylglycerol--glycerol-3-phosphate 3-phosphatidyltransferase (Pgs1, D4A5W8); Cardiolipin synthase (CMP-forming) (Crls1, Q5U2V5); Glycerol-3-phosphate dehydrogenase [NAD(+)] (Gpd1l, D3ZAP9); Glycerol-3-phosphate acyltransferase 2, mitochondrial (Gpat2, D3ZI76); 1-acylglycerol-3-phosphate O-acyltransferase 1

## Metabolites
CDP-DG(22:5(7Z,10Z,13Z,16Z,19Z)/18:2(9Z,12Z)); CDP-DG(22:5(7Z,10Z,13Z,16Z,19Z)/20:4(5Z,8Z,11Z,14Z)); CL(22:5(7Z,10Z,13Z,16Z,19Z)/18:2(9Z,12Z)/22:5(7Z,10Z,13Z,16Z,19Z)/20:4(5Z,8Z,11Z,14Z)); Clupanodonoyl-CoA; Coenzyme A; Cytidine monophosphate; Cytidine triphosphate; Dihydroxyacetone phosphate; Glycerol 3-phosphate; Hydrogen Ion; LPA(22:5(7Z,10Z,13Z,16Z,19Z)/0:0); Linoleoyl-CoA; NAD; NADH; PA(22:5(7Z,10Z,13Z,16Z,19Z)/18:2(9Z,12Z)); PG(22:5(7Z,10Z,13Z,16Z,19Z)/18:2(9Z,12Z)); PGP(22:5(7Z,10Z,13Z,16Z,19Z)/18:2(9Z,12Z)); Phosphate; Pyrophosphate; Water

## References
PMID 15057822, PMID 22673903, PMID 15489334, PMID 15632090